E. coli iJR904 (bioasp/meneco-pp): Folate Metabolism
Organism: an organism or community that the file does not name
4 reactions.
The model file names no subsystems; reactions are grouped by the subsystem or pathway that their identifiers have in BiGG, VMH, KEGG or MetaCyc, so a group may be only a fragment of its pathway.

- Dihydroneopterin => Glycolaldehyde + 6-hydroxymethyl dihydropterin in the cytosol. DHNPA2, no gene assigned.
- H2O + 5,10-Methenyltetrahydrofolate <=> 10-Formyltetrahydrofolate + H+ in the cytosol. Methenyltetrahydrofolate cyclohydrolase (EC 1.5.1.15, 3.5.4.9), no gene assigned.
- 10-Formyltetrahydrofolate + H2O => H+ + 5,6,7,8-Tetrahydrofolate + Formate in the cytosol. Formyltetrahydrofolate deformylase (EC 3.5.1.10), no gene assigned.
- 2 H+ + 5,10-Methylenetetrahydrofolate + NADH => NAD+ + 5-Methyltetrahydrofolate in the cytosol. 5,10-methylenetetrahydrofolate reductase (NADH) (EC 1.5.1.20), no gene assigned.